One subsystem of MegaModel for ASV00336;seqs=68229;samples=314 from 1 members (ModelSEED/MicrobiomeNotebooks), a genome-scale metabolic model of Blautia hydrogenotrophica DSM 10507: 55 reactions and 76 genes.
The model file names no subsystems; reactions are grouped by the subsystem or pathway that their identifiers have in BiGG, VMH, KEGG or MetaCyc, so a group may be only a fragment of its pathway.

reaction | equation | compartment | EC | gene rule | PMID
acyl-carrier protein synthase | apoprotein + CoA -> adenosine 3,5-bismonophosphate(4-) + acyl carrier protein + H+ | cytosol | 2.7.8.7 | - | -
4-amino-4-deoxychorismate synthase | chorismate + L-glutamine -> 4-amino-4-deoxychorismate + L-glutamate | cytosol | 2.6.1.85 | 476272.5.1991_22.peg or 476272.5.1992_21.peg | -
4-aminobenzoate synthase | 4-amino-4-deoxychorismate -> 4-Aminobenzoate + H+ + Pyruvate | cytosol | 4.1.3.38 | 476272.5.1990.peg | -
dihydropteroate synthase | 6-hydroxymethyl-dihydropterin pyrophosphate + 4-Aminobenzoate -> Dihydropteroate + Diphosphate | cytosol | 2.5.1.15 | 476272.5.peg.2481 | -
dihydrofolate synthase | Dihydropteroate + ATP + L-glutamate -> ADP + 7,8-Dihydrofolate + H+ + phosphate | cytosol | 6.3.2.12 | 476272.5.2216_11_19.peg or 476272.5.705_11_19.peg | -
Dihydrofolate Reductase | 7,8-Dihydrofolate + H+ + NADPH <-> NADP+ + 5,6,7,8-Tetrahydrofolate | cytosol | 1.5.1.3 | 476272.5.664_12.peg | -
1-deoxy-D-xylulose 5-phosphate synthase | Glyceraldehyde 3-phosphate + H+ + Pyruvate -> CO2 + 1-deoxy-D-xylulose 5-phosphate | cytosol | 4.1.3.37 | 476272.5.1563.peg | -
thiazole phosphate synthesis | ATP + L-cysteine + 1-deoxy-D-xylulose 5-phosphate + L-tyrosine -> 4-Hydroxy-benzyl alcohol + 4-Methyl-5-(2-phosphoethyl)-thiazole + L-alanine + AMP + CO2 + H2O + H+ + Diphosphate | cytosol | - | (476272.5.peg.1578 and 476272.5.peg.851) or (476272.5.peg.2388 and 476272.5.peg.851) or (476272.5.peg.717 and 476272.5.peg.851) | -
Glutamyl-tRNA synthetase | ATP + L-glutamate + tRNA (Glu) -> AMP + L-Glutamyl-tRNA(Glu) + Diphosphate | cytosol | 6.1.1.17 | 476272.5.peg.1546 | -
glutamyl-tRNA reductase | L-Glutamyl-tRNA(Glu) + H+ + NADPH -> tRNA (Glu) + L-Glutamate 1-semialdehyde + NADP+ | cytosol | 1.2.1.70 | 476272.5.peg.623 | -
glutamate-1-semialdehyde aminotransferase | L-Glutamate 1-semialdehyde <-> 5-Amino-4-oxopentanoate | cytosol | 5.4.3.8 | 476272.5.peg.1399 or 476272.5.peg.1960 or 476272.5.peg.3310 or 476272.5.peg.741 | -
Porphobilinogen Synthase | 2 5-Amino-4-oxopentanoate -> 2 H2O + H+ + Porphobilinogen | cytosol | 4.2.1.24 | 476272.5.peg.739 | -
Hydroxymethylbilane Synthase | 4 Porphobilinogen + H2O -> Hydroxymethylbilane + 4 Ammonium | cytosol | 2.5.1.61, 4.3.1.8 | 476272.5.peg.625 | -
O-Phospho-4-hydroxy-L-threonine:2-oxoglutarate aminotransferase | 2-Oxo-3-hydroxy-4-phosphobutanoate + L-glutamate <-> 2-Oxoglutarate + O-Phospho-4-hydroxy-L-threonine | cytosol | 2.6.1.52 | 476272.5.496.peg | -
4-Hydroxy-L-threonine synthase | O-Phospho-4-hydroxy-L-threonine + H2O -> 4-Hydroxy-L-threonine + phosphate | cytosol | 4.2.3.1 | 476272.5.peg.1634 | -
adenosylcobyric acid synthase (glutamine-hydrolysing) | Adenosyl cobyrinate diamide + 4 ATP + 4 L-glutamine + 4 H2O -> adenosyl-cobyric acid + 4 ADP + 4 L-glutamate + 4 H+ + 4 phosphate | cytosol | 6.3.5.10 | 476272.5.616.peg | -
Adenosyl cobinamide kinase | Adenosyl cobinamide + ATP -> Adenosyl cobinamide phosphate + ADP + H+ | cytosol | 2.7.1.156 | 476272.5.peg.545 | -
Adenosyl cobinamide phosphate guanyltransferase | Adenosyl cobinamide phosphate + GTP + H+ -> Adenosine-GDP-cobinamide + Diphosphate | cytosol | 2.7.1.156 | 476272.5.545_35.peg | -
Adenosylcobalamin 5-phosphate synthase | N1-(alpha-D-ribosyl)-5,6-dimethylbenzimidazole + Adenosine-GDP-cobinamide -> Adenosylcobalamin + GMP + H+ | cytosol | 3.1.3.73 | 476272.5.544_37.peg | -
precorrin-3B C17-methyltransferase | cobalt-precorrin 3 + S-Adenosyl-L-methionine -> cobalt-precorrin 4 + S-Adenosyl-L-homocysteine | cytosol | 2.1.1.131 | 476272.5.610_9.peg or 476272.5.611_9.peg | -
precorrin-6A reductase | cobalt-precorrin 6 + H+ + NADPH -> cobalt-dihydro-precorrin 6 + NADP+ | cytosol | 1.3.1.54 | 476272.5.612_15_21_17.peg | -
Coproporphyrinogen Oxidase (O2 Required) | Coproporphyrinogen III + 2 H+ + O2 -> Protoporphyrinogen IX + 2 CO2 + 2 H2O | cytosol | 1.3.3.3 | 476272.5.peg.911 | -
Dephospho Coenzyme A Kinase | Dephospho-CoA + ATP -> ADP + CoA + H+ | cytosol | 2.7.1.24 | 476272.5.755_12.peg | -
GTP Cyclohydrolase I | GTP + H2O -> 7,8-dihydroneopterin 3-triphosphate(4-) + Formate + H+ | cytosol | 3.5.4.16 | 476272.5.2479_1.peg | -
Dihydroneopterin triphosphate pyrophosphatase | 7,8-dihydroneopterin 3-triphosphate(4-) + H2O -> Dihydroneopterin monophosphate + H+ + Diphosphate | cytosol | 3.6.1.- | 476272.5.2480_6.peg | -
GTP diphosphokinase | ATP + GTP -> Guanosine 3-diphosphate 5-triphosphate + AMP + H+ | cytosol | 2.7.6.5 | 476272.5.peg.250 or 476272.5.peg.48 | -
hydroxyethylthiazole kinase | 4-Methyl-5-(2-hydroxyethyl)-thiazole + ATP -> 4-Methyl-5-(2-phosphoethyl)-thiazole + ADP + H+ | cytosol | 2.7.1.50 | 476272.5.peg.604 | -
hydroxymethylpyrimidine kinase (ATP) | 4-Amino-5-hydroxymethyl-2-methylpyrimidine + ATP -> 4-Amino-2-methyl-5-phosphomethylpyrimidine + ADP + H+ | cytosol | 2.7.1.49 | 476272.5.peg.603 | -
phosphomethylpyrimidine kinase | 4-Amino-2-methyl-5-phosphomethylpyrimidine + ATP -> 2-Methyl-4-amino-5-hydroxymethylpyrimidine diphosphate + ADP | cytosol | 2.7.4.7 | 476272.5.603_5_18.peg | -
6-hydroxymethyl-dihydropterin pyrophosphokinase | 6-hydroxymethyl dihydropterin + ATP -> 6-hydroxymethyl-dihydropterin pyrophosphate + AMP + H+ | cytosol | 2.7.6.3 | 476272.5.peg.2483 | -
2-C-methyl-D-erythritol 4-phosphate cytidylyltransferase | 2-C-methyl-D-erythritol 4-phosphate + CTP + H+ -> 4-(cytidine 5-diphospho)-2-C-methyl-D-erythritol + Diphosphate | cytosol | 2.7.7.60 | 476272.5.peg.1254 | -
4-(cytidine 5-diphospho)-2-C-methyl-D-erythritol kinase | 4-(cytidine 5-diphospho)-2-C-methyl-D-erythritol + ATP -> 2-phospho-4-(cytidine 5-diphospho)-2-C-methyl-D-erythritol + ADP + H+ | cytosol | 2.7.1.148 | 476272.5.peg.3056 | -
2-C-methyl-D-erythritol 2,4-cyclodiphosphate synthase | 2-phospho-4-(cytidine 5-diphospho)-2-C-methyl-D-erythritol -> 2-C-methyl-D-erythritol 2,4-cyclodiphosphate + CMP | cytosol | 4.6.1.12 | 476272.5.peg.2028 | -
2C-methyl-D-erythritol 2,4 cyclodiphosphate dehydratase | 2-C-methyl-D-erythritol 2,4-cyclodiphosphate + NADH -> 1-hydroxy-2-methyl-2-(E)-butenyl 4-diphosphate + H2O + NAD+ | cytosol | 1.17.7.1 | 476272.5.peg.667 | -
1-hydroxy-2-methyl-2-(E)-butenyl 4-diphosphate reductase (dmpp) | 1-hydroxy-2-methyl-2-(E)-butenyl 4-diphosphate + H+ + NADH -> Dimethylallyl diphosphate + H2O + NAD+ | cytosol | 1.17.1.2 | 476272.5.peg.297 and 476272.5.peg.298 and 476272.5.peg.299 | -
Dimethylallyltranstransferase | Dimethylallyl diphosphate + Isopentenyl diphosphate -> Geranyl diphosphate + Diphosphate | cytosol | 2.5.1.1 | 476272.5.peg.1562 | -
Geranyltranstransferase | Geranyl diphosphate + Isopentenyl diphosphate -> Farnesyl diphosphate + Diphosphate | cytosol | 2.5.1.10 | 476272.5.peg.1562 | -
Undecaprenyl diphosphate synthase | Farnesyl diphosphate + 8 Isopentenyl diphosphate -> 8 Diphosphate + Undecaprenyl diphosphate | cytosol | 2.5.1.31 | - | -
Isopentenyl-Diphosphate D-Isomerase | Isopentenyl diphosphate <-> Dimethylallyl diphosphate | cytosol | 5.3.3.2 | 476272.5.peg.2550 or 476272.5.peg.983 | -
1-hydroxy-2-methyl-2-(E)-butenyl 4-diphosphate reductase (ipdp) | 1-hydroxy-2-methyl-2-(E)-butenyl 4-diphosphate + H+ + NADH -> H2O + Isopentenyl diphosphate + NAD+ | cytosol | 1.17.1.2 | 476272.5.peg.297 and 476272.5.peg.298 and 476272.5.peg.299 | -
3-methyl-2-oxobutanoate hydroxymethyltransferase | 3-methyl-2-oxobutanoate + H2O + 5,10-Methylenetetrahydrofolate -> 2-Dehydropantoate + 5,6,7,8-Tetrahydrofolate | cytosol | 2.1.2.11 | 476272.5.1823.peg or 476272.5.2657.peg | -
2-dehydropantoate 2-reductase | 2-Dehydropantoate + H+ + NADPH -> (R)-Pantoate + NADP+ | cytosol | 1.1.1.169 | 476272.5.2202.peg or 476272.5.2659.peg | -
NAD Kinase | ATP + NAD+ -> ADP + H+ + NADP+ | cytosol | 2.7.1.23 | 476272.5.peg.1565 | -
NAD synthase (nh3) | Deamino-NAD+ + ATP + Ammonium -> AMP + H+ + NAD+ + Diphosphate | cytosol | 6.3.1.5, 6.3.5.1 | 476272.5.2198.peg | -
nicotinamidase | Nicotinamide + H2O -> Nicotinate + Ammonium | cytosol | 3.5.1.19 | 476272.5.peg.2624 | -
Nicotinate-nucleotide dimethylbenzimidazole phosphoribosyltransferase | 5,6-Dimethylbenzimidazole + Nicotinate D-ribonucleotide -> N1-(5-Phospho-alpha-D-ribosyl)-5,6-dimethylbenzimidazole + H+ + Nicotinate | cytosol | 2.4.2.21 | 476272.5.peg.546 | -
Octaprenyl-hydroxybenzoate decarboxylase | 3-Octaprenyl-4-hydroxybenzoate + H+ -> 2-Octaprenylphenol + CO2 | cytosol | 4.1.1.- | 476272.5.875_6.peg | -
Erythronate 4-phosphate (4per) dehydrogenase | 4-Phospho-D-erythronate + NAD+ <-> H+ + NADH + 2-Oxo-3-hydroxy-4-phosphobutanoate | cytosol | 1.1.1.290 | 476272.5.1774_4.peg or 476272.5.1882_4.peg or 476272.5.1938_4.peg or 476272.5.21_4.peg or 476272.5.2141_4.peg or 476272.5.2185_4.peg or 476272.5.2906_4.peg or 476272.5.3033_4.peg or 476272.5.3093_4.peg or 476272.5.3212_4.peg or 476272.5.3250_4.peg or 476272.5.495_4.peg or 476272.5.6_4.peg | -
Pantothenate Kinase | (R)-Pantothenate + ATP -> D-4-Phosphopantothenate + ADP + H+ | cytosol | 2.7.1.33 | 476272.5.701_9.peg | -
Phosphopantothenoylcysteine Decarboxylase | N-((R)-4-Phosphopantothenoyl)-L-cysteine + H+ -> Pantetheine 4-phosphate + CO2 | cytosol | 4.1.1.36 | 476272.5.699.peg | -
Pyridoxamine Kinase | Pyridoxamine + ATP -> Pyridoxamine 5-phosphate + ADP + H+ | cytosol | 2.7.1.35 | 476272.5.peg.2486 | -
Pyridoxal Kinase | Pyridoxal + ATP -> Pyridoxal 5-phosphate + ADP + H+ | cytosol | 2.7.1.35 | 476272.5.2486_11.peg | -
Pyridoxine Kinase | Pyridoxine + ATP -> Pyridoxine 5-phosphate + ADP + H+ | cytosol | 2.7.1.35 | 476272.5.peg.2486 | -
Riboflavin Kinase | Riboflavin + ATP -> ADP + FMN + H+ | cytosol | 2.7.1.26 | 476272.5.730_17_19.peg | -
FMN Adenylyltransferase | FMN + ATP + H+ -> FAD + Diphosphate | cytosol | 2.7.7.2 | 476272.5.730_17_19.peg | -

Genes: 476272.5.peg.1634, 476272.5.545_35.peg, 476272.5.1990.peg, 476272.5.1991_22.peg, 476272.5.1992_21.peg, 476272.5.616.peg, 476272.5.peg.545, 476272.5.544_37.peg, 476272.5.peg.3056, 476272.5.610_9.peg, 476272.5.611_9.peg, 476272.5.612_15_21_17.peg, 476272.5.peg.911, 476272.5.664_12.peg, 476272.5.2216_11_19.peg, 476272.5.705_11_19.peg, 476272.5.peg.2481, 476272.5.peg.1562, 476272.5.peg.297, 476272.5.peg.298, 476272.5.peg.299, 476272.5.2480_6.peg, 476272.5.755_12.peg, 476272.5.2202.peg, 476272.5.2659.peg, 476272.5.1563.peg, 476272.5.730_17_19.peg, 476272.5.peg.1399, 476272.5.peg.1960, 476272.5.peg.3310, 476272.5.peg.741, 476272.5.peg.623, 476272.5.peg.1546, 476272.5.2479_1.peg, 476272.5.peg.250, 476272.5.peg.48, 476272.5.peg.604, 476272.5.peg.625, 476272.5.peg.603, 476272.5.peg.2483, 476272.5.peg.2550, 476272.5.peg.983, 476272.5.peg.667, 476272.5.peg.2028, 476272.5.peg.1254, 476272.5.1823.peg, 476272.5.2657.peg, 476272.5.peg.1565, 476272.5.2198.peg, 476272.5.peg.2624, 476272.5.peg.546, 476272.5.496.peg, 476272.5.875_6.peg, 476272.5.1774_4.peg, 476272.5.1882_4.peg, 476272.5.1938_4.peg, 476272.5.21_4.peg, 476272.5.2141_4.peg, 476272.5.2185_4.peg, 476272.5.2906_4.peg, 476272.5.3033_4.peg, 476272.5.3093_4.peg, 476272.5.3212_4.peg, 476272.5.3250_4.peg, 476272.5.495_4.peg, 476272.5.6_4.peg, 476272.5.603_5_18.peg, 476272.5.701_9.peg, 476272.5.peg.739, 476272.5.699.peg, 476272.5.peg.2486, 476272.5.2486_11.peg, 476272.5.peg.1578, 476272.5.peg.851, 476272.5.peg.2388, 476272.5.peg.717

Subsystem: Cofactor and Prosthetic Group Biosynthesis